KBase model GCF_001302585.1: Valine, leucine and isoleucine degradation
Organism: Kibdelosporangium phytohabitans
24 reactions and 65 genes.
The model file names no subsystems; reactions are grouped by the subsystem or pathway that their identifiers have in BiGG, VMH, KEGG or MetaCyc, so a group may be only a fragment of its pathway.

- NAD + 2-methyl-3-hydroxy-butyryl-CoA <-> NADH + H+ + 2-Methylacetoacetyl-CoA in the cytosol. (2S,3S)-3-hydroxy-2-methylbutanoyl-CoA:NAD+ oxidoreductase (EC 1.1.1.178, 1.1.1.35), encoded by AOZ06_RS28495 and AOZ06_RS00370 and AOZ06_RS46140 and AOZ06_RS39655 and AOZ06_RS15185 and AOZ06_RS15465 and AOZ06_RS35575 and AOZ06_RS14780.
- Acetyl-CoA + Propionyl-CoA <-> CoA + 2-Methylacetoacetyl-CoA in the cytosol. acetyl-CoA:propanoyl-CoA 2-C-acetyltransferase (EC 2.3.1.16, 2.3.1.9), encoded by AOZ06_RS42510 and AOZ06_RS14785 and AOZ06_RS15180 and AOZ06_RS42685 and AOZ06_RS31300 and AOZ06_RS08790 and AOZ06_RS09455 and AOZ06_RS36575 and AOZ06_RS31295 and AOZ06_RS52455 and AOZ06_RS46100 and AOZ06_RS06185.
- Dihydrolipoamide + Isobutyryl-CoA <-> CoA + S-(2-Methylpropionyl)-dihydrolipoamide in the cytosol. 2-methylpropanoyl-CoA:enzyme N6-(dihydrolipoyl)lysine S-(2-methylpropanoyl)transferase (EC 2.3.1.168), encoded by AOZ06_RS13365 and AOZ06_RS09970 and AOZ06_RS52405.
- Lipoamide + 2-Methyl-1-hydroxypropyl-TPP <-> TPP + S-(2-Methylpropionyl)-dihydrolipoamide in the cytosol. rxn07431 (EC 1.2.4.4), encoded by AOZ06_RS09965 and AOZ06_RS09960 and AOZ06_RS36135.
- TPP + H+ + 3MOP -> CO2 + 2-Methyl-1-hydroxybutyl-TPP in the cytosol. rxn07434 (EC 1.2.4.4), encoded by AOZ06_RS09960 and AOZ06_RS36135 and AOZ06_RS09965.
- Lipoamide + 2-Methyl-1-hydroxybutyl-TPP <-> TPP + S-(2-Methylbutanoyl)-dihydrolipoamide-E in the cytosol. rxn07435 (EC 1.2.4.4), encoded by AOZ06_RS09960 and AOZ06_RS36135 and AOZ06_RS09965.
- Lipoamide + 3-Methyl-1-hydroxybutyl-TPP <-> TPP + S-(3-Methylbutanoyl)-dihydrolipoamide-E in the cytosol. rxn07433 (EC 1.2.4.4), encoded by AOZ06_RS09960 and AOZ06_RS36135 and AOZ06_RS09965.
- TPP + H+ + 3-Methyl-2-oxobutanoate -> CO2 + 2-Methyl-1-hydroxypropyl-TPP in the cytosol. rxn07430 (EC 1.2.4.4), encoded by AOZ06_RS09965 and AOZ06_RS09960 and AOZ06_RS36135.
- TPP + H+ + 4MOP -> CO2 + 3-Methyl-1-hydroxybutyl-TPP in the cytosol. rxn07432 (EC 1.2.4.4), encoded by AOZ06_RS09960 and AOZ06_RS36135 and AOZ06_RS09965.
- Dihydrolipoamide + Isovaleryl-CoA <-> CoA + S-(3-Methylbutanoyl)-dihydrolipoamide-E in the cytosol. 3-methylbutanoyl-CoA:enzyme N6-(dihydrolipoyl)lysine S-(3-methylbutanoyl)transferase (EC 2.3.1.168), encoded by AOZ06_RS09970 and AOZ06_RS13365 and AOZ06_RS52405.
- Dihydrolipoamide + 2-Methylbutyryl-CoA <-> CoA + S-(2-Methylbutanoyl)-dihydrolipoamide-E in the cytosol. (S)-2-methylbutanoyl-CoA:enzyme N6-(dihydrolipoyl)lysine S-(2-methylbutanoyl)transferase (EC 2.3.1.168), encoded by AOZ06_RS13365 and AOZ06_RS09970 and AOZ06_RS52405.
- HMG-CoA <-> H2O + 3-Methylglutaconyl-CoA in the cytosol. (S)-3-Hydroxy-3-methylglutaryl-CoA hydro-lyase (trans-3-methylglutaconyl-CoA-forming) (EC 4.2.1.18), encoded by AOZ06_RS11910.
- ATP + H2CO3 + Dimethylacryloyl-CoA <-> ADP + Phosphate + H+ + 3-Methylglutaconyl-CoA in the cytosol. 3-Methylcrotonoyl-CoA:carbon-dioxide ligase (ADP-forming) (EC 6.4.1.4), encoded by (AOZ06_RS03665 and AOZ06_RS38035 and AOZ06_RS47605 and AOZ06_RS15595) or (AOZ06_RS47610 and AOZ06_RS03660).
- 2-Oxoglutarate + L-Isoleucine <-> L-Glutamate + 3MOP in the cytosol. L-Isoleucine:2-oxoglutarate aminotransferase (EC 2.6.1.42), encoded by AOZ06_RS13390 and AOZ06_RS51160.
- 2-Oxoglutarate + L-Valine <-> L-Glutamate + 3-Methyl-2-oxobutanoate in the cytosol. L-Valine:2-oxoglutarate aminotransferase (EC 2.6.1.42, 2.6.1.6), encoded by AOZ06_RS13390 and AOZ06_RS51160.
- 2-Oxoglutarate + L-Leucine <-> L-Glutamate + 4MOP in the cytosol. L-Leucine:2-oxoglutarate aminotransferase (EC 2.6.1.42, 2.6.1.6, 2.6.1.67), encoded by AOZ06_RS13390 and AOZ06_RS51160.
- H2O + Methacrylyl-CoA <-> (S)-3-Hydroxyisobutyryl-CoA in the cytosol. (S)-3-Hydroxyisobutyryl-CoA hydro-lyase (EC 4.2.1.17), encoded by AOZ06_RS42710 and AOZ06_RS31260 and AOZ06_RS30295 and AOZ06_RS09470 and AOZ06_RS50170 and AOZ06_RS42490 and AOZ06_RS33660 and AOZ06_RS33190 and AOZ06_RS19490 and AOZ06_RS45830 and AOZ06_RS45495 and AOZ06_RS28485 and AOZ06_RS42755 and AOZ06_RS14780 and AOZ06_RS32935 and AOZ06_RS37195 and AOZ06_RS22985 and AOZ06_RS05865 and AOZ06_RS30305 and AOZ06_RS15465 and AOZ06_RS46215.
- H2O + (S)-3-Hydroxyisobutyryl-CoA -> CoA + H+ + 3-Hydroxyisobutyrate in the cytosol. (S)-3-Hydroxyisobutyryl-CoA hydrolase (EC 3.1.2.4), encoded by AOZ06_RS21445.
- 2-methyl-3-hydroxy-butyryl-CoA <-> H2O + Tiglyl-CoA in the cytosol. (2S,3S)-3-Hydroxy-2-methylbutanoyl-CoA hydro-liase (EC 4.2.1.17), encoded by (AOZ06_RS42710 and AOZ06_RS30295 and AOZ06_RS31260 and AOZ06_RS09470 and AOZ06_RS50170 and AOZ06_RS42490 and AOZ06_RS33660 and AOZ06_RS33190 and AOZ06_RS19490 and AOZ06_RS45830 and AOZ06_RS45495 and AOZ06_RS28485 and AOZ06_RS42755 and AOZ06_RS14780 and AOZ06_RS32935 and AOZ06_RS37195 and AOZ06_RS22985 and AOZ06_RS05865 and AOZ06_RS30305 and AOZ06_RS15465 and AOZ06_RS46215) or AOZ06_RS15185.
- FADH2 + Tiglyl-CoA -> FAD + H+ + 2-Methylbutyryl-CoA in the cytosol. Branched-chain acyl-CoA dehydrogenase (EC 1.3.99.12), encoded by AOZ06_RS21440 or (AOZ06_RS47550 and AOZ06_RS32295).
- L-methylmalonyl-CoA <-> D-methylmalonyl-CoA in the cytosol. Methylmalonyl-CoA epimerase (EC 5.1.99.1), encoded by AOZ06_RS46105.
- FADH2 + Dimethylacryloyl-CoA -> FAD + H+ + Isovaleryl-CoA in the cytosol. 3-Methylbutanoyl-CoA:(acceptor) 2,3-oxidoreductase (EC 1.3.8.4, 1.3.99.10, 1.3.99.3), encoded by AOZ06_RS47600 and AOZ06_RS15145.
- L-Alanine + 3-Oxo-2-methylpropanoate <-> Pyruvate + L-3-Amino-isobutyrate in the cytosol. L-Alanine:3-oxopropanoate aminotransferase (EC 2.6.1.18), encoded by AOZ06_RS34140 and AOZ06_RS47340.
- L-methylmalonyl-CoA <-> Succinyl-CoA in the cytosol. (R)-Methylmalonyl-CoA CoA-carbonylmutase (EC 5.4.99.2), encoded by AOZ06_RS35580 and AOZ06_RS48555.